One subsystem of Diaphorobacter-nitroreducens (paromita98/RECONSTRUCTION-OF-GENOME-SCALE-METABOLIC-MODEL), a genome-scale metabolic model of Diaphorobacter nitroreducens: 19 reactions and 2 genes.

1. Succinyl-CoA:acetyl-CoA C-acyltransferase, EC 2.3.1.9, 2.3.1.16
   CoA + 3-Oxoadipyl-CoA => Acetyl-CoA + Succinyl-CoA  (cytosol)
   Genes: NZ_CP016278_1_1199735_1200904 or NZ_CP016278_1_824498_825670

2. acetyl-CoA:propanoyl-CoA 2-C-acetyltransferase, EC 2.3.1.9, 2.3.1.16
   Acetyl-CoA + Propionyl-CoA <=> CoA + 2-Methylacetoacetyl-CoA  (cytosol)
   Genes: NZ_CP016278_1_1199735_1200904 or NZ_CP016278_1_824498_825670

3. butanoyl-CoA:acetyl-CoA C-butanoyltransferase, EC 2.3.1.9, 2.3.1.16
   Acetyl-CoA + Butyryl-CoA <=> CoA + 3-Oxohexanoyl-CoA  (cytosol)
   Genes: NZ_CP016278_1_1199735_1200904 or NZ_CP016278_1_824498_825670

4. Octanoyl-CoA:acetyl-CoA C-acyltransferase, EC 2.3.1.9, 2.3.1.16
   Acetyl-CoA + Octanoyl-CoA <=> CoA + 3-Oxodecanoyl-CoA  (cytosol)
   Genes: NZ_CP016278_1_1199735_1200904 or NZ_CP016278_1_824498_825670

5. myristoyl-CoA:acetylCoA C-myristoyltransferase, EC 2.3.1.9, 2.3.1.16
   Acetyl-CoA + Myristoyl-CoA <=> CoA + 3-Oxopalmitoyl-CoA  (cytosol)
   Genes: NZ_CP016278_1_1199735_1200904 or NZ_CP016278_1_824498_825670

6. Decanoyl-CoA:acetyl-CoA C-acyltransferase, EC 2.3.1.9, 2.3.1.16
   Acetyl-CoA + Decanoyl-CoA <=> CoA + 3-Oxododecanoyl-CoA  (cytosol)
   Genes: NZ_CP016278_1_1199735_1200904 or NZ_CP016278_1_824498_825670

7. Hexanoyl-CoA:acetyl-CoA C-acyltransferase, EC 2.3.1.9, 2.3.1.16
   Acetyl-CoA + Hexanoyl-CoA <=> CoA + 3-Oxooctanoyl-CoA  (cytosol)
   Genes: NZ_CP016278_1_1199735_1200904 or NZ_CP016278_1_824498_825670

8. rxn03796, EC 2.3.1.9, 2.3.1.16
   CoA + Benzoyl acetyl-CoA <=> H+ + Acetyl-CoA + Benzoyl-CoA  (cytosol)
   Genes: NZ_CP016278_1_1199735_1200904 or NZ_CP016278_1_824498_825670

9. Acyl-CoA:acetyl-CoA C-acyltransferase, EC 2.3.1.9, 2.3.1.16
   Acetyl-CoA + Acyl-CoA <=> CoA + 3-Oxoacyl-CoA  (cytosol)
   Genes: NZ_CP016278_1_1199735_1200904 or NZ_CP016278_1_824498_825670

10. Lauroyl-CoA:acetyl-CoA C-acyltransferase, EC 2.3.1.9, 2.3.1.16
   Acetyl-CoA + Lauroyl-CoA <=> CoA + 3-Oxotetradecanoyl-CoA  (cytosol)
   Genes: NZ_CP016278_1_1199735_1200904 or NZ_CP016278_1_824498_825670

11. rxn07681, EC 2.3.1.9, 2.3.1.16
   Acetyl-CoA + OPC6-CoA <=> CoA + 3-Oxo-OPC8-CoA  (cytosol)
   Genes: NZ_CP016278_1_1199735_1200904 or NZ_CP016278_1_824498_825670

12. rxn07685, EC 2.3.1.9, 2.3.1.16
   Acetyl-CoA + OPC4-CoA <=> CoA + 3-Oxo-OPC6-CoA  (cytosol)
   Genes: NZ_CP016278_1_1199735_1200904 or NZ_CP016278_1_824498_825670

13. rxn07689, EC 2.3.1.9, 2.3.1.16
   Acetyl-CoA + (+)-7-Isojasmonic acid CoA <=> CoA + 3-Oxo-OPC4-CoA  (cytosol)
   Genes: NZ_CP016278_1_1199735_1200904 or NZ_CP016278_1_824498_825670

14. rxn07727, EC 2.3.1.9, 2.3.1.16
   Acetyl-CoA + (4Z,7Z,10Z,13Z,16Z,19Z)-Docosahexaenoyl-CoA <=> CoA + (6Z,9Z,12Z,15Z,18Z,21Z)-3-Oxotetracosahexa-6,9,12,15,18,21-enoyl-CoA  (cytosol)
   Genes: NZ_CP016278_1_1199735_1200904 or NZ_CP016278_1_824498_825670

15. rxn07743, EC 2.3.1.9, 2.3.1.16
   Acetyl-CoA + (4Z,7Z,10Z,13Z,16Z)-Docosapentaenoyl-CoA <=> CoA + (6Z,9Z,12Z,15Z,18Z)-3-Oxotetracosapenta-6,9,12,15,18-enoyl-CoA  (cytosol)
   Genes: NZ_CP016278_1_1199735_1200904 or NZ_CP016278_1_824498_825670

16. 7-methyl-3-oxo-6-octenoyl-CoA:acetyl-CoA C-acyltransferase, EC 2.3.1.9, 2.3.1.16
   CoA + 7-Methyl-3-oxo-6-octenoyl-CoA <=> Acetyl-CoA + 5-Methylhex-4-enoyl-CoA  (cytosol)
   Genes: NZ_CP016278_1_1199735_1200904 or NZ_CP016278_1_824498_825670

17. 3-methylcrotonyl-CoA:acetyl-CoA C-acyltransferase, EC 2.3.1.9, 2.3.1.16
   CoA + 5-Methyl-3-oxo-4-hexenoyl-CoA <=> H+ + Acetyl-CoA + Dimethylacryloyl-CoA  (cytosol)
   Genes: NZ_CP016278_1_1199735_1200904 or NZ_CP016278_1_824498_825670

18. acetyl-CoA C-acyltransferase, putative / 3-ketoacyl-CoA thiolase, putative, EC 2.3.1.9, 2.3.1.16
   CoA + 3alpha,7alpha-Dihydroxy-5beta-24-oxocholestanoyl-CoA => Propionyl-CoA + Chenodeoxyglycocholoyl-CoA  (cytosol)
   Genes: NZ_CP016278_1_1199735_1200904 or NZ_CP016278_1_824498_825670

19. 3-ketoacyl-CoA thiolase, EC 2.3.1.9, 2.3.1.16
   CoA + 3-Oxostearoyl-CoA => H+ + Acetyl-CoA + Palmitoyl-CoA  (cytosol)
   Genes: NZ_CP016278_1_1199735_1200904 or NZ_CP016278_1_824498_825670

Genes: NZ_CP016278_1_1199735_1200904, NZ_CP016278_1_824498_825670

Subsystem: 4-ethylphenol degradation (anaerobic)